Tyrosine metabolism - Mycobacterium sp. MOTT36Y
KEGG pathway mmm00350
Organism: Mycobacterium sp. MOTT36Y (Prokaryotes > Bacteria > Actinomycetota > Mycobacterium)
Genes are placed on KEGG's reference pathway by orthology. The organism may not use every step.
Class: Metabolism > Amino acid metabolism

Reactions
- L-Tyrosine <=> 3-(4-Hydroxyphenyl)pyruvate. L-Tyrosine + 2-Oxoglutarate <=> 3-(4-Hydroxyphenyl)pyruvate + L-Glutamate (R00734, EC 2.6.1.9). Catalysed by histidinol-phosphate aminotransferase: W7S_01250, W7S_10320, W7S_15020, W7S_21540.
- Homogentisate => 4-Maleylacetoacetate. Homogentisate + Oxygen <=> 4-Maleylacetoacetate (R02519, EC 1.13.11.5). Catalysed by homogentisate 1,2-dioxygenase: W7S_08375, W7S_19370.
- 3,4-Dihydroxyphenylacetaldehyde => 3,4-Dihydroxyphenylacetate. 3,4-Dihydroxyphenylacetaldehyde + NAD+ + H2O <=> 3,4-Dihydroxyphenylacetate + NADH + H+ (R03300, EC 1.2.1.39). Catalysed by phenylacetaldehyde dehydrogenase: W7S_09675, W7S_12585.
- 3,4-Dihydroxyphenylacetate => Homovanillate. S-Adenosyl-L-methionine + 3,4-Dihydroxyphenylacetate <=> S-Adenosyl-L-homocysteine + Homovanillate (R03304, EC 2.1.1.6). Catalysed by catechol O-methyltransferase: W7S_14475.
- Tyramine => 4-Hydroxyphenylacetaldehyde. Tyramine + H2O + Oxygen <=> 4-Hydroxyphenylacetaldehyde + Ammonia + Hydrogen peroxide (R02382, EC 1.4.3.4). Catalysed by monoamine oxidase: W7S_05680, W7S_19535.
- 4-Hydroxyphenylacetaldehyde <=> 4-Hydroxyphenylacetate. 4-Hydroxyphenylacetaldehyde + NAD+ + H2O <=> 4-Hydroxyphenylacetate + NADH + H+ (R02695, EC 1.2.1.39). Catalysed by phenylacetaldehyde dehydrogenase: W7S_09675, W7S_12585.
- 2,4-Dihydroxyhept-2-enedioate => Succinate semialdehyde. Succinate semialdehyde + Pyruvate <=> 2,4-Dihydroxyhept-2-enedioate (R01647, EC 4.1.2.52). Catalysed by 4-hydroxy-2-oxoheptanedioate aldolase: W7S_09090, W7S_24755.
- Succinate semialdehyde => Succinate. Succinate semialdehyde + NAD+ + H2O <=> Succinate + NADH + H+ (R00713, EC 1.2.1.16). Catalysed by succinate-semialdehyde dehydrogenase / glutarate-semialdehyde dehydrogenase: gabD2 (W7S_14070), gabD1 (W7S_24290).
- Succinate semialdehyde => Succinate. Succinate semialdehyde + NADP+ + H2O <=> Succinate + NADPH + H+ (R00714, EC 1.2.1.16, 1.2.1.79). Catalysed by succinate-semialdehyde dehydrogenase / glutarate-semialdehyde dehydrogenase: gabD2, gabD1.
- Dopamine => 3,4-Dihydroxyphenylacetaldehyde. Dopamine + H2O + Oxygen <=> 3,4-Dihydroxyphenylacetaldehyde + Ammonia + Hydrogen peroxide (R04300, EC 1.4.3.4). Catalysed by monoamine oxidase: W7S_05680, W7S_19535.
- Dopamine => 3-Methoxytyramine. S-Adenosyl-L-methionine + Dopamine <=> S-Adenosyl-L-homocysteine + 3-Methoxytyramine (R04301, EC 2.1.1.6). Catalysed by catechol O-methyltransferase: W7S_14475.
- 3-Methoxytyramine => 3-Methoxy-4-hydroxyphenylacetaldehyde. 3-Methoxytyramine + H2O + Oxygen <=> 3-Methoxy-4-hydroxyphenylacetaldehyde + Hydrogen peroxide + Ammonia (R04890, EC 1.4.3.4). Catalysed by monoamine oxidase: W7S_05680, W7S_19535.
- L-Noradrenaline => 3,4-Dihydroxymandelaldehyde. L-Noradrenaline + H2O + Oxygen <=> 3,4-Dihydroxymandelaldehyde + Ammonia + Hydrogen peroxide (R02532, EC 1.4.3.4). Catalysed by monoamine oxidase: W7S_05680, W7S_19535.
- 3,4-Dihydroxymandelate <=> 3-Methoxy-4-hydroxymandelate. S-Adenosyl-L-methionine + 3,4-Dihydroxymandelate <=> S-Adenosyl-L-homocysteine + 3-Methoxy-4-hydroxymandelate (R04887, EC 2.1.1.6). Catalysed by catechol O-methyltransferase: W7S_14475.
- L-Noradrenaline => L-Normetanephrine. S-Adenosyl-L-methionine + L-Noradrenaline <=> S-Adenosyl-L-homocysteine + L-Normetanephrine (R02534, EC 2.1.1.6). Catalysed by catechol O-methyltransferase: W7S_14475.
- L-Normetanephrine => 3-Methoxy-4-hydroxyphenylglycolaldehyde. L-Normetanephrine + H2O + Oxygen <=> 3-Methoxy-4-hydroxyphenylglycolaldehyde + Ammonia + Hydrogen peroxide (R04893, EC 1.4.3.4). Catalysed by monoamine oxidase: W7S_05680, W7S_19535.
- L-Adrenaline => 3,4-Dihydroxymandelaldehyde. L-Adrenaline + H2O + Oxygen <=> 3,4-Dihydroxymandelaldehyde + Methylamine + Hydrogen peroxide (R02919, EC 1.4.3.4). Catalysed by monoamine oxidase: W7S_05680, W7S_19535.
- L-Adrenaline => L-Metanephrine. S-Adenosyl-L-methionine + L-Adrenaline <=> S-Adenosyl-L-homocysteine + L-Metanephrine (R02920, EC 2.1.1.6). Catalysed by catechol O-methyltransferase: W7S_14475.
- L-Metanephrine => 3-Methoxy-4-hydroxyphenylglycolaldehyde. L-Metanephrine + H2O + Oxygen <=> 3-Methoxy-4-hydroxyphenylglycolaldehyde + Hydrogen peroxide + Methylamine (R04894, EC 1.4.3.4). Catalysed by monoamine oxidase: W7S_05680, W7S_19535.
- 3,4-Dihydroxyphenylethyleneglycol <=> 3,4-Dihydroxymandelaldehyde. 3,4-Dihydroxyphenylethyleneglycol + NAD+ <=> 3,4-Dihydroxymandelaldehyde + NADH + H+ (R04880, EC 1.1.1.1). Catalysed by S-(hydroxymethyl)glutathione dehydrogenase / alcohol dehydrogenase: W7S_02935, W7S_09780; alcohol dehydrogenase, propanol-preferring: W7S_13045.
- 3,4-Dihydroxyphenylethyleneglycol => 3-Methoxy-4-hydroxyphenylethyleneglycol. S-Adenosyl-L-methionine + 3,4-Dihydroxyphenylethyleneglycol <=> S-Adenosyl-L-homocysteine + 3-Methoxy-4-hydroxyphenylethyleneglycol (R04881, EC 2.1.1.6). Catalysed by catechol O-methyltransferase: W7S_14475.
